Transport, periplasmatic in Escherichia coli MA6 (part 3 of 6)
Subsystem of AGORA2 Escherichia coli MA6, a genome-scale metabolic model of Escherichia coli MA6, version 2.01. It holds 1140 reactions.

373. cerivastatin-M1-glucuronide diffusion extracellular to periplasm (CVM1GLUCtex)
   cerivastatin-M1-glucuronide [extracellular space] ⇌ cerivastatin-M1-glucuronide [periplasm]

374. Glucuronate transport in via proton symport cerivastatin-M1-glucuronide, periplasmatic (CVM1GLUCt2pp)
   cerivastatin-M1-glucuronide [periplasm] + H+ [periplasm] → cerivastatin-M1-glucuronide [cytosol] + H+ [cytosol]

375. cerivastatin-M23-glucuronide diffusion extracellular to periplasm (CVM23GLUCtex)
   cerivastatin-M23-glucuronide [extracellular space] ⇌ cerivastatin-M23-glucuronide [periplasm]

376. Glucuronate transport in via proton symport cerivastatin-M23-glucuronide, periplasmatic (CVM23GLUCt2pp)
   cerivastatin-M23-glucuronide [periplasm] + H+ [periplasm] → cerivastatin-M23-glucuronide [cytosol] + H+ [cytosol]

377. Cyanate diffusion extracellular to periplasm (CYNTtex)
   Cyanate [extracellular space] ⇌ Cyanate [periplasm]

378. Cyanate transport via proton symport, periplasmatic (CYNTt2pp)
   Cyanate [periplasm] + H+ [periplasm] → Cyanate [cytosol] + H+ [cytosol]

379. Cytidine diffusion extracellular to periplasm (CYTDtex)
   Cytidine [extracellular space] ⇌ Cytidine [periplasm]

380. cytidine transport in via proton symport, periplasmatic (CYTDt2pp)
   Cytidine [periplasm] + H+ [periplasm] → Cytidine [cytosol] + H+ [cytosol]

381. Cytidine Transport in via Sodium Symport, periplasmatic (CYTDt4pp)
   Cytidine [periplasm] + Sodium [periplasm] → Cytidine [cytosol] + Sodium [cytosol]

382. Clonazepam diffusion extracellular to periplasm (CZPtex)
   Clonazepam [extracellular space] ⇌ Clonazepam [periplasm]

383. Deaminated Amiodarone Glucuronide (M14) diffusion extracellular to periplasm (DAA_GLCtex)
   Deaminated Amiodarone Glucuronide (M14) [extracellular space] ⇌ Deaminated Amiodarone Glucuronide (M14) [periplasm]

384. Glucuronate transport in via proton symport Deaminated Amiodarone Glucuronide (M14), periplasmatic (DAA_GLCt2pp)
   Deaminated Amiodarone Glucuronide (M14) [periplasm] + H+ [periplasm] → Deaminated Amiodarone Glucuronide (M14) [cytosol] + H+ [cytosol]

385. beta-glucuronidase reaction product export Deaminated Amiodarone (M5), periplasmatic (DAAtepp)
   Deaminated Amiodarone (M5) [cytosol] → Deaminated Amiodarone (M5) [periplasm]

386. Deaminated Amiodarone (M5) diffusion extracellular to periplasm (DAAtex)
   Deaminated Amiodarone (M5) [extracellular space] ⇌ Deaminated Amiodarone (M5) [periplasm]

387. 2-deoxyadenosine diffusion extracellular to periplasm (DAD_2tex)
   2-deoxyadenosine [extracellular space] ⇌ 2-deoxyadenosine [periplasm]

388. deoxyadenosine transport in via proton symport reversible, periplasmatic (DADNt2rpp)
   2-deoxyadenosine [periplasm] + H+ [periplasm] ⇌ 2-deoxyadenosine [cytosol] + H+ [cytosol]

389. Diclofenac Acyl Glucuronide diffusion extracellular to periplasm (DCF_GLCtex)
   Diclofenac Acyl Glucuronide [extracellular space] ⇌ Diclofenac Acyl Glucuronide [periplasm]

390. Glucuronate transport in via proton symport Diclofenac Acyl Glucuronide, periplasmatic (DCF_GLCt2pp)
   Diclofenac Acyl Glucuronide [periplasm] + H+ [periplasm] → Diclofenac Acyl Glucuronide [cytosol] + H+ [cytosol]

391. beta-glucuronidase reaction product export Diclofenac, periplasmatic (DCFtepp)
   Diclofenac [cytosol] → Diclofenac [periplasm]

392. Diclofenac diffusion extracellular to periplasm (DCFtex)
   Diclofenac [extracellular space] ⇌ Diclofenac [periplasm]

393. deoxycholic acid diffusion extracellular to periplasm (DCHACtex)
   deoxycholic acid [extracellular space] ⇌ deoxycholic acid [periplasm]

394. Deoxycytidine diffusion extracellular to periplasm (DCYTtex)
   Deoxycytidine [extracellular space] ⇌ Deoxycytidine [periplasm]

395. deoxycytidine transport in via proton symport reversible, periplasmatic (DCYTt2rpp)
   Deoxycytidine [periplasm] + H+ [periplasm] ⇌ Deoxycytidine [cytosol] + H+ [cytosol]

396. Di-N-Desethylamiodarone Glucuronide Conjugate (DDEA_Glc)  diffusion extracellular to periplasm (DDEA_GLCtex)
   Di-N-Desethylamiodarone Glucuronide Conjugate (DDEA_Glc) [extracellular space] ⇌ Di-N-Desethylamiodarone Glucuronide Conjugate (DDEA_Glc) [periplasm]

397. Glucuronate transport in via proton symport Di-N-Desethylamiodarone Glucuronide Conjugate (DDEA_Glc), periplasmatic (DDEA_GLCt2pp)
   Di-N-Desethylamiodarone Glucuronide Conjugate (DDEA_Glc) [periplasm] + H+ [periplasm] → Di-N-Desethylamiodarone Glucuronide Conjugate (DDEA_Glc) [cytosol] + H+ [cytosol]

398. beta-glucuronidase reaction product export Di-N-Desethylamiodarone (DDEA), periplasmatic (DDEAtepp)
   Di-N-Desethylamiodarone (DDEA) [cytosol] → Di-N-Desethylamiodarone (DDEA) [periplasm]

399. Di-N-Desethylamiodarone (DDEA)  diffusion extracellular to periplasm (DDEAtex)
   Di-N-Desethylamiodarone (DDEA) [extracellular space] ⇌ Di-N-Desethylamiodarone (DDEA) [periplasm]

400. Desmethylastemozole Glucuronide diffusion extracellular to periplasm (DES_ASTZL_GLCtex)
   Desmethylastemozole Glucuronide [extracellular space] ⇌ Desmethylastemozole Glucuronide [periplasm]

401. Glucuronate transport in via proton symport Desmethylastemozole Glucuronide, periplasmatic (DES_ASTZL_GLCt2pp)
   Desmethylastemozole Glucuronide [periplasm] + H+ [periplasm] → Desmethylastemozole Glucuronide [cytosol] + H+ [cytosol]

402. beta-glucuronidase reaction product export Desmethylastemizole, periplasmatic (DES_ASTZLtepp)
   Desmethylastemizole [cytosol] → Desmethylastemizole [periplasm]

403. Desmethylastemizole diffusion extracellular to periplasm (DES_ASTZLtex)
   Desmethylastemizole [extracellular space] ⇌ Desmethylastemizole [periplasm]

404. Gemcitabine diffusion extracellular to periplasm (DFDCYTDtex)
   Gemcitabine [extracellular space] ⇌ Gemcitabine [periplasm]

405. Cytidine Deaminase (Gemcitabine), periplasmatic (DFDCYTDDepp)
   Gemcitabine + H2O + H+ → 2,2-Difluorodeoxyuridine + Ammonium  (periplasm)

406. 2,2-Difluorodeoxyuridine diffusion extracellular to periplasm (DFDURItex)
   2,2-Difluorodeoxyuridine [extracellular space] ⇌ 2,2-Difluorodeoxyuridine [periplasm]

407. glycochenodeoxycholate diffusion extracellular to periplasm (DGCHOLtex)
   glycochenodeoxycholate [extracellular space] ⇌ glycochenodeoxycholate [periplasm]

408. Deoxyguanosine diffusion extracellular to periplasm (DGSNtex)
   Deoxyguanosine [extracellular space] ⇌ Deoxyguanosine [periplasm]

409. deoxyguanosine transport in via proton symport, periplasmatic (DGSNt2pp)
   Deoxyguanosine [periplasm] + H+ [periplasm] → Deoxyguanosine [cytosol] + H+ [cytosol]

410. 2,3-dihydroxicinnamic acid diffusion extracellular to periplasm (DHCINNMtex)
   2,3-dihydroxicinnamic acid [extracellular space] ⇌ 2,3-dihydroxicinnamic acid [periplasm]

411. 2,3-dihydroxicinnamic acid transport in via proton symport reversible, periplasmatic (DHCINNMt2rpp)
   2,3-dihydroxicinnamic acid [periplasm] + H+ [periplasm] ⇌ 2,3-dihydroxicinnamic acid [cytosol] + H+ [cytosol]

412. 3-(2,3-Dihydroxyphenyl)propanoate diffusion extracellular to periplasm (DHPPPNtex)
   3-(2,3-Dihydroxyphenyl)propanoate [extracellular space] ⇌ 3-(2,3-Dihydroxyphenyl)propanoate [periplasm]

413. 3-(2,3-Dihydroxyphenyl)propanoate transport in via proton symport reversible, periplasmatic (DHPPPNt2rpp)
   3-(2,3-Dihydroxyphenyl)propanoate [periplasm] + H+ [periplasm] ⇌ 3-(2,3-Dihydroxyphenyl)propanoate [cytosol] + H+ [cytosol]

414. Digoxin 16-Glucuronide diffusion extracellular to periplasm (DIGOXIN_GLCtex)
   Digoxin 16-Glucuronide [extracellular space] ⇌ Digoxin 16-Glucuronide [periplasm]

415. Glucuronate transport in via proton symport Digoxin 16-Glucuronide, periplasmatic (DIGOXIN_GLCt2pp)
   Digoxin 16-Glucuronide [periplasm] + H+ [periplasm] → Digoxin 16-Glucuronide [cytosol] + H+ [cytosol]

416. beta-glucuronidase reaction product export Digoxin, periplasmatic (DIGOXINtepp)
   Digoxin [cytosol] → Digoxin [periplasm]

417. Digoxin diffusion extracellular to periplasm (DIGOXINtex)
   Digoxin [extracellular space] ⇌ Digoxin [periplasm]

418. Deoxyinosine diffusion extracellular to periplasm (DINtex)
   Deoxyinosine [extracellular space] ⇌ Deoxyinosine [periplasm]

419. deoxyinosine transport in via proton symport, periplasmatic (DINSt2pp)
   Deoxyinosine [periplasm] + H+ [periplasm] → Deoxyinosine [cytosol] + H+ [cytosol]

420. Deleobuvir Glucuronide diffusion extracellular to periplasm (DLB_GLCtex)
   Deleobuvir Glucuronide [extracellular space] ⇌ Deleobuvir Glucuronide [periplasm]

421. Glucuronate transport in via proton symport Deleobuvir Glucuronide, periplasmatic (DLB_GLCt2pp)
   Deleobuvir Glucuronide [periplasm] + H+ [periplasm] → Deleobuvir Glucuronide [cytosol] + H+ [cytosol]

422. beta-glucuronidase reaction product export Deleobuvir, periplasmatic (DLBtepp)
   Deleobuvir [cytosol] → Deleobuvir [periplasm]

423. Deleobuvir diffusion extracellular to periplasm (DLBtex)
   Deleobuvir [extracellular space] ⇌ Deleobuvir [periplasm]

424. Dimethylamine diffusion extracellular to periplasm (DMAtex)
   Dimethylamine [extracellular space] ⇌ Dimethylamine [periplasm]

425. Dimethylamine transport via proton symport, reversible, periplasmatic (DMAt2rpp)
   Dimethylamine [periplasm] + H+ [periplasm] ⇌ Dimethylamine [cytosol] + H+ [cytosol]

426. Dimethyl sulfoxide diffusion extracellular to periplasm (DMSOtex)
   Dimethyl sulfoxide [extracellular space] ⇌ Dimethyl sulfoxide [periplasm]

427. Dimethyl sulfide diffusion extracellular to periplasm (DMStex)
   Dimethyl sulfide [extracellular space] ⇌ Dimethyl sulfide [periplasm]

428. beta-glucuronidase reaction product export 5-O-Desmethyl Donepezil, periplasmatic (DNPZ_5DEStepp)
   5-O-Desmethyl Donepezil [cytosol] → 5-O-Desmethyl Donepezil [periplasm]

429. 5-O-Desmethyl Donepezil diffusion extracellular to periplasm (DNPZ_5DEStex)
   5-O-Desmethyl Donepezil [extracellular space] ⇌ 5-O-Desmethyl Donepezil [periplasm]

430. beta-glucuronidase reaction product export 6-O-Desmethyldonepezil, periplasmatic (DNPZ_6DEStepp)
   6-O-Desmethyldonepezil [cytosol] → 6-O-Desmethyldonepezil [periplasm]

431. 6-O-Desmethyldonepezil diffusion extracellular to periplasm (DNPZ_6DEStex)
   6-O-Desmethyldonepezil [extracellular space] ⇌ 6-O-Desmethyldonepezil [periplasm]

432. Donepezil Metabolite M11 diffusion extracellular to periplasm (DNPZ_M11tex)
   Donepezil Metabolite M11 [extracellular space] ⇌ Donepezil Metabolite M11 [periplasm]

433. Glucuronate transport in via proton symport Donepezil Metabolite M11, periplasmatic (DNPZ_M11t2pp)
   Donepezil Metabolite M11 [periplasm] + H+ [periplasm] → Donepezil Metabolite M11 [cytosol] + H+ [cytosol]

434. Donepezil Metabolite M12 diffusion extracellular to periplasm (DNPZ_M12tex)
   Donepezil Metabolite M12 [extracellular space] ⇌ Donepezil Metabolite M12 [periplasm]

435. Glucuronate transport in via proton symport Donepezil Metabolite M12, periplasmatic (DNPZ_M12t2pp)
   Donepezil Metabolite M12 [periplasm] + H+ [periplasm] → Donepezil Metabolite M12 [cytosol] + H+ [cytosol]

436. Donepezil Metabolite M13 diffusion extracellular to periplasm (DNPZ_M13tex)
   Donepezil Metabolite M13 [extracellular space] ⇌ Donepezil Metabolite M13 [periplasm]

437. Glucuronate transport in via proton symport Donepezil Metabolite M13, periplasmatic (DNPZ_M13t2pp)
   Donepezil Metabolite M13 [periplasm] + H+ [periplasm] → Donepezil Metabolite M13 [cytosol] + H+ [cytosol]

438. Donepezil Metabolite M14 diffusion extracellular to periplasm (DNPZ_M14tex)
   Donepezil Metabolite M14 [extracellular space] ⇌ Donepezil Metabolite M14 [periplasm]

439. Glucuronate transport in via proton symport Donepezil Metabolite M14, periplasmatic (DNPZ_M14t2pp)
   Donepezil Metabolite M14 [periplasm] + H+ [periplasm] → Donepezil Metabolite M14 [cytosol] + H+ [cytosol]

440. beta-glucuronidase reaction product export Donepezil Metabolite M9, periplasmatic (DNPZ_M9tepp)
   Donepezil Metabolite M9 [cytosol] → Donepezil Metabolite M9 [periplasm]

441. Donepezil Metabolite M9 diffusion extracellular to periplasm (DNPZ_M9tex)
   Donepezil Metabolite M9 [extracellular space] ⇌ Donepezil Metabolite M9 [periplasm]

442. Etravarine Dihydroxylated Glucuronide diffusion extracellular to periplasm (DOH_ETR_GLCtex)
   Etravarine Dihydroxylated Glucuronide [extracellular space] ⇌ Etravarine Dihydroxylated Glucuronide [periplasm]

443. Glucuronate transport in via proton symport Etravarine Dihydroxylated Glucuronide, periplasmatic (DOH_ETR_GLCt2pp)
   Etravarine Dihydroxylated Glucuronide [periplasm] + H+ [periplasm] → Etravarine Dihydroxylated Glucuronide [cytosol] + H+ [cytosol]

444. beta-glucuronidase reaction product export Etravarine Dihydroxylated (M4  M5  M6), periplasmatic (DOH_ETRtepp)
   Etravarine Dihydroxylated (M4, M5, M6) [cytosol] → Etravarine Dihydroxylated (M4, M5, M6) [periplasm]

445. Etravarine Dihydroxylated (M4, M5, M6) diffusion extracellular to periplasm (DOH_ETRtex)
   Etravarine Dihydroxylated (M4, M5, M6) [extracellular space] ⇌ Etravarine Dihydroxylated (M4, M5, M6) [periplasm]

446. Dihydroxyvoriconazole Glucuronide diffusion extracellular to periplasm (DOH_VCZ_GLCtex)
   Dihydroxyvoriconazole Glucuronide [extracellular space] ⇌ Dihydroxyvoriconazole Glucuronide [periplasm]

447. Glucuronate transport in via proton symport Dihydroxyvoriconazole Glucuronide, periplasmatic (DOH_VCZ_GLCt2pp)
   Dihydroxyvoriconazole Glucuronide [periplasm] + H+ [periplasm] → Dihydroxyvoriconazole Glucuronide [cytosol] + H+ [cytosol]

448. beta-glucuronidase reaction product export Dihydroxyvoriconazole, periplasmatic (DOH_VCZtepp)
   Dihydroxyvoriconazole [cytosol] → Dihydroxyvoriconazole [periplasm]

449. Dihydroxyvoriconazole diffusion extracellular to periplasm (DOH_VCZtex)
   Dihydroxyvoriconazole [extracellular space] ⇌ Dihydroxyvoriconazole [periplasm]

450. 2-deoxy-D-ribose diffusion extracellular to periplasm (DRIBtex)
   2-deoxy-D-ribose [extracellular space] ⇌ 2-deoxy-D-ribose [periplasm]

451. Deoxyribose transport via ABC system, periplasmatic (DRIBabcpp)
   ATP [cytosol] + 2-deoxy-D-ribose [periplasm] + H2O [cytosol] → ADP [cytosol] + 2-deoxy-D-ribose [cytosol] + H+ [cytosol] + phosphate [cytosol]

452. Deoxyuridine diffusion extracellular to periplasm (DURItex)
   Deoxyuridine [extracellular space] ⇌ Deoxyuridine [periplasm]

453. deoxyuridine transport in via proton symport, periplasmatic (DURIt2pp)
   Deoxyuridine [periplasm] + H+ [periplasm] → Deoxyuridine [cytosol] + H+ [cytosol]

454. Dextrorphan O-Glucuronide diffusion extracellular to periplasm (DXO_GLCtex)
   Dextrorphan O-Glucuronide [extracellular space] ⇌ Dextrorphan O-Glucuronide [periplasm]

455. Glucuronate transport in via proton symport Dextrorphan O-Glucuronide, periplasmatic (DXO_GLCt2pp)
   Dextrorphan O-Glucuronide [periplasm] + H+ [periplasm] → Dextrorphan O-Glucuronide [cytosol] + H+ [cytosol]

456. beta-glucuronidase reaction product export Dextrorphan, periplasmatic (DXOtepp)
   Dextrorphan [cytosol] → Dextrorphan [periplasm]

457. Dextrorphan diffusion extracellular to periplasm (DXOtex)
   Dextrorphan [extracellular space] ⇌ Dextrorphan [periplasm]

458. Efavirenz Glucuronide diffusion extracellular to periplasm (EFV_GLCtex)
   Efavirenz Glucuronide [extracellular space] ⇌ Efavirenz Glucuronide [periplasm]

459. Glucuronate transport in via proton symport Efavirenz Glucuronide, periplasmatic (EFV_GLCt2pp)
   Efavirenz Glucuronide [periplasm] + H+ [periplasm] → Efavirenz Glucuronide [cytosol] + H+ [cytosol]

460. beta-glucuronidase reaction product export Efavirenz, periplasmatic (EFVtepp)
   Efavirenz [cytosol] → Efavirenz [periplasm]

461. Efavirenz diffusion extracellular to periplasm (EFVtex)
   Efavirenz [extracellular space] ⇌ Efavirenz [periplasm]

462. Eltrombopag Glucuronide (M2) diffusion extracellular to periplasm (ELTR_GLCtex)
   Eltrombopag Glucuronide (M2) [extracellular space] ⇌ Eltrombopag Glucuronide (M2) [periplasm]

463. Glucuronate transport in via proton symport Eltrombopag Glucuronide (M2), periplasmatic (ELTR_GLCt2pp)
   Eltrombopag Glucuronide (M2) [periplasm] + H+ [periplasm] → Eltrombopag Glucuronide (M2) [cytosol] + H+ [cytosol]

464. Eltrombopag M3 (Glucuronide Conjugate) diffusion extracellular to periplasm (ELTR_M3tex)
   Eltrombopag M3 (Glucuronide Conjugate) [extracellular space] ⇌ Eltrombopag M3 (Glucuronide Conjugate) [periplasm]

465. Glucuronate transport in via proton symport Eltrombopag M3 (Glucuronide Conjugate), periplasmatic (ELTR_M3t2pp)
   Eltrombopag M3 (Glucuronide Conjugate) [periplasm] + H+ [periplasm] → Eltrombopag M3 (Glucuronide Conjugate) [cytosol] + H+ [cytosol]

466. Eltrombopag M4 (Glucuronide Conjugate) diffusion extracellular to periplasm (ELTR_M4tex)
   Eltrombopag M4 (Glucuronide Conjugate) [extracellular space] ⇌ Eltrombopag M4 (Glucuronide Conjugate) [periplasm]

467. Glucuronate transport in via proton symport Eltrombopag M4 (Glucuronide Conjugate), periplasmatic (ELTR_M4t2pp)
   Eltrombopag M4 (Glucuronide Conjugate) [periplasm] + H+ [periplasm] → Eltrombopag M4 (Glucuronide Conjugate) [cytosol] + H+ [cytosol]

468. beta-glucuronidase reaction product export Eltrombopag, periplasmatic (ELTRtepp)
   Eltrombopag [cytosol] → Eltrombopag [periplasm]

469. Eltrombopag diffusion extracellular to periplasm (ELTRtex)
   Eltrombopag [extracellular space] ⇌ Eltrombopag [periplasm]

470. 17beta-estradiol 3-glucosiduronic acid diffusion extracellular to periplasm (ESTRADIOLGLCtex)
   17beta-estradiol 3-glucosiduronic acid [extracellular space] ⇌ 17beta-estradiol 3-glucosiduronic acid [periplasm]

471. Glucuronate transport in via proton symport estradiol-17-glucuronide, periplasmatic (ESTRADIOLGLCt2ipp)
   17beta-estradiol 3-glucosiduronic acid [periplasm] + H+ [periplasm] → 17beta-estradiol 3-glucosiduronic acid [cytosol] + H+ [cytosol]

472. beta-glucuronidase reaction product export estradiol, periplasmatic (ESTRADIOLtepp)
   Estradiol c [cytosol] → Estradiol c [periplasm]

473. estradiol diffusion extracellular to periplasm (ESTRADIOLtex)
   Estradiol c [extracellular space] ⇌ Estradiol c [periplasm]

474. 16-Glucuronide-estriol diffusion extracellular to periplasm (ESTRIOLGLCtex)
   16-Glucuronide-estriol [extracellular space] ⇌ 16-Glucuronide-estriol [periplasm]

475. Glucuronate transport in via proton symport estriol-16-glucuronide, periplasmatic (ESTRIOLGLCt2pp)
   16-Glucuronide-estriol [periplasm] + H+ [periplasm] → 16-Glucuronide-estriol [cytosol] + H+ [cytosol]

476. beta-glucuronidase reaction product export estriol, periplasmatic (ESTRIOLtepp)
   Estriol c [cytosol] → Estriol c [periplasm]

477. estriol diffusion extracellular to periplasm (ESTRIOLtex)
   Estriol c [extracellular space] ⇌ Estriol c [periplasm]

478. estrone 3-glucosiduronic acid diffusion extracellular to periplasm (ESTRONEGLCtex)
   estrone 3-glucosiduronic acid [extracellular space] ⇌ estrone 3-glucosiduronic acid [periplasm]

479. Glucuronate transport in via proton symport Estrone-3-glucuronide, periplasmatic (ESTRONEGLCt2pp)
   estrone 3-glucosiduronic acid [periplasm] + H+ [periplasm] → estrone 3-glucosiduronic acid [cytosol] + H+ [cytosol]

480. estrone diffusion extracellular to periplasm (ESTRONEtex)
   Estrone cytosol [extracellular space] ⇌ Estrone cytosol [periplasm]

481. beta-glucuronidase reaction product export estrone, periplasmatic (ESTRONEtpp)
   Estrone cytosol [cytosol] → Estrone cytosol [periplasm]

482. etha[c] diffusion extracellular to periplasm (ETHAtex)
   Ethanolamine [extracellular space] ⇌ Ethanolamine [periplasm]

483. Ethanolamine transport in via proton symport, periplasmatic (ETHAt2pp)
   Ethanolamine [periplasm] + H+ [periplasm] → Ethanolamine [cytosol] + H+ [cytosol]

484. ethanesulfonate diffusion extracellular to periplasm (ETHSO3tex)
   ethanesulfonate [extracellular space] ⇌ ethanesulfonate [periplasm]

485. ethanesulfonate transport via ABC system, periplasmatic (ETHSO3abcpp)
   ATP [cytosol] + ethanesulfonate [periplasm] + H2O [cytosol] → ADP [cytosol] + ethanesulfonate [cytosol] + H+ [cytosol] + phosphate [cytosol]

486. ethanol diffusion extracellular to periplasm (ETOHtex)
   Ethanol [extracellular space] ⇌ Ethanol [periplasm]

487. ethanol reversible transport via proton symport, periplasmatic (ETOHt2rpp)
   Ethanol [periplasm] + H+ [periplasm] ⇌ Ethanol [cytosol] + H+ [cytosol]

488. Ezetimibe Glucuronide diffusion extracellular to periplasm (EZTMB_GLCtex)
   Ezetimibe Glucuronide [extracellular space] ⇌ Ezetimibe Glucuronide [periplasm]

489. Glucuronate transport in via proton symport Ezetimibe Glucuronide, periplasmatic (EZTMB_GLCt2pp)
   Ezetimibe Glucuronide [periplasm] + H+ [periplasm] → Ezetimibe Glucuronide [cytosol] + H+ [cytosol]

490. beta-glucuronidase reaction product export Ezetimibe, periplasmatic (EZTMBtepp)
   Ezetimibe [cytosol] → Ezetimibe [periplasm]

491. Ezetimibe diffusion extracellular to periplasm (EZTMBtex)
   Ezetimibe [extracellular space] ⇌ Ezetimibe [periplasm]

492. formaldehyde diffusion extracellular to periplasm (FALDtex)
   formaldehyde [extracellular space] ⇌ formaldehyde [periplasm]

493. Free Diffusion, periplasmatic (r1421pp)
   formaldehyde [periplasm] ⇌ formaldehyde [cytosol]

494. 5-Fluorocytosine diffusion extracellular to periplasm (FCSNtex)
   5-Fluorocytosine [extracellular space] ⇌ 5-Fluorocytosine [periplasm]

495. 5-fluorocytosine transport via Faciliated Diffusion, periplasmatic (FCSNtpp)
   5-Fluorocytosine [periplasm] ⇌ 5-Fluorocytosine [cytosol]

496. Fe2+ diffusion extracellular to periplasm (FE2tex)
   Fe2+ [extracellular space] ⇌ Fe2+ [periplasm]

497. iron (II) transport via ABC system, periplasmatic (FE2abcpp)
   ATP [cytosol] + Fe2+ [periplasm] + H2O [cytosol] → ADP [cytosol] + Fe2+ [cytosol] + H+ [cytosol] + phosphate [cytosol]

498. Fe3+ diffusion extracellular to periplasm (FE3tex)
   Fe3+ [extracellular space] ⇌ Fe3+ [periplasm]

499. iron (III) transport via ABC system, periplasmatic (FE3abcpp), EC 3.6.3.30
   ATP [cytosol] + Fe3+ [periplasm] + H2O [cytosol] → ADP [cytosol] + Fe3+ [cytosol] + H+ [cytosol] + phosphate [cytosol]

500. iron III transport, periplasmatic (FE3t4pp)
   Fe3+ [periplasm] → Fe3+ [cytosol]

501. Ferrichrome diffusion extracellular to periplasm (FECRMtex)
   Ferrichrome [extracellular space] ⇌ Ferrichrome [periplasm]

502. Ferrichrome transport via ABC module, periplasmatic (FECRMabcpp), EC 3.6.3.34
   ATP [cytosol] + Ferrichrome [periplasm] + H2O [cytosol] → ADP [cytosol] + Ferrichrome [cytosol] + H+ [cytosol] + phosphate [cytosol]

503. Folate secretion, periplasmatic (FOLtepp)
   Folate [cytosol] → Folate [periplasm]

504. Folate diffusion extracellular to periplasm (FOLtex)
   Folate [extracellular space] ⇌ Folate [periplasm]

505. Formate diffusion extracellular to periplasm (FORtex)
   Formate [extracellular space] ⇌ Formate [periplasm]

506. formate transport in via proton symport, periplasmatic (FORt2rpp)
   Formate [periplasm] + H+ [periplasm] ⇌ Formate [cytosol] + H+ [cytosol]

507. D-Fructuronate diffusion extracellular to periplasm (FRUURtex)
   D-Fructuronate [extracellular space] ⇌ D-Fructuronate [periplasm]

508. D-fructuronate transport via proton symport, reversible, periplasmatic (FRUURt2rpp)
   D-Fructuronate [periplasm] + H+ [periplasm] ⇌ D-Fructuronate [cytosol] + H+ [cytosol]

509. D-Fructose diffusion extracellular to periplasm (FRUtex)
   D-Fructose [extracellular space] ⇌ D-Fructose [periplasm]

510. D-fructose transport via PEP:Pyr PTS, periplasmatic (FRUptspp)
   D-Fructose [periplasm] + Phosphoenolpyruvate [cytosol] → D-Fructose 1-phosphate [cytosol] + Pyruvate [cytosol]

511. L-Fucose 1-phosphate diffusion extracellular to periplasm (FUC1P_Ltex)
   L-Fucose 1-phosphate [extracellular space] ⇌ L-Fucose 1-phosphate [periplasm]

512. Fucose 1-phosphate transport via phosphate antiport, periplasmatic (F1PPtpp)
   L-Fucose 1-phosphate [periplasm] + 2 phosphate [cytosol] ⇌ L-Fucose 1-phosphate [cytosol] + 2 phosphate [periplasm]

513. Fumarate diffusion extracellular to periplasm (FUMtex)
   Fumarate [extracellular space] ⇌ Fumarate [periplasm]

514. Fumarate transport via proton symport (2 H), periplasmatic (FUMt2_2pp)
   Fumarate [periplasm] + 2 H+ [periplasm] → Fumarate [cytosol] + 2 H+ [cytosol]

515. Fumarate transport via diffusion, periplasmatic (FUMtpp)
   Fumarate [cytosol] ⇌ Fumarate [periplasm]

516. fumarate irreversible transport via symport, periplasmatic (FUMt2pp)
   Fumarate [periplasm] + H+ [periplasm] → Fumarate [cytosol] + H+ [cytosol]

517. fluvstatin-glucuronide diffusion extracellular to periplasm (FVSGLUCtex)
   fluvstatin-glucuronide [extracellular space] ⇌ fluvstatin-glucuronide [periplasm]

518. Glucuronate transport in via proton symport fluvstatin-glucuronide, periplasmatic (FVSGLUCt2pp)
   fluvstatin-glucuronide [periplasm] + H+ [periplasm] → fluvstatin-glucuronide [cytosol] + H+ [cytosol]

519. des-isopropyl-dihydro-fluvastatin-tetranor-glucuronide diffusion extracellular to periplasm (FVSTETGLUtex)
   des-isopropyl-dihydro-fluvastatin-tetranor-glucuronide [extracellular space] ⇌ des-isopropyl-dihydro-fluvastatin-tetranor-glucuronide [periplasm]

520. Glucuronate transport in via proton symport des-isopropyl-dihydro-fluvastatin-tetranor-glucuronide, periplasmatic (FVSTETGLUt2pp)
   des-isopropyl-dihydro-fluvastatin-tetranor-glucuronide [periplasm] + H+ [periplasm] → des-isopropyl-dihydro-fluvastatin-tetranor-glucuronide [cytosol] + H+ [cytosol]

521. beta-glucuronidase reaction product export des-isopropyl-dihydro-fluvastatin-tetranor, periplasmatic (FVSTETtepp)
   des-isopropyl-dihydro-fluvastatin-tetranor [cytosol] → des-isopropyl-dihydro-fluvastatin-tetranor [periplasm]

522. des-isopropyl-dihydro-fluvastatin-tetranor diffusion extracellular to periplasm (FVSTETtex)
   des-isopropyl-dihydro-fluvastatin-tetranor [extracellular space] ⇌ des-isopropyl-dihydro-fluvastatin-tetranor [periplasm]

523. beta-glucuronidase reaction product export fluvastatin, periplasmatic (FVStepp)
   fluvastatin [cytosol] → fluvastatin [periplasm]

524. fluvastatin diffusion extracellular to periplasm (FVStex)
   fluvastatin [extracellular space] ⇌ fluvastatin [periplasm]

525. D-Glucose 6-phosphate diffusion extracellular to periplasm (G6Ptex)
   D-Glucose 6-phosphate [extracellular space] ⇌ D-Glucose 6-phosphate [periplasm]

526. Glucose-6-phosphate transport via phosphate antiport, periplasmatic (G6Pt6_2pp)
   D-Glucose 6-phosphate [periplasm] + 2 phosphate [cytosol] → D-Glucose 6-phosphate [cytosol] + 2 phosphate [periplasm]

527. D-Galactonate diffusion extracellular to periplasm (GALCTN_Dtex)
   D-Galactonate [extracellular space] ⇌ D-Galactonate [periplasm]

528. D-galactonate transport via proton symport, reversible, periplasmatic (GALCTNt2rpp)
   D-Galactonate [periplasm] + H+ [periplasm] ⇌ D-Galactonate [cytosol] + H+ [cytosol]

529. D-Galactarate diffusion extracellular to periplasm (GALCT_Dtex)
   D-Galactarate [extracellular space] ⇌ D-Galactarate [periplasm]

530. galactarate transport in via proton symport, periplasmatic (GALACtpp)
   D-Galactarate [periplasm] + H+ [periplasm] ⇌ D-Galactarate [cytosol] + H+ [cytosol]

531. galactitol diffusion extracellular to periplasm (GALTtex)
   galactitol [extracellular space] ⇌ galactitol [periplasm]

532. Galactitol transport via PEP:Pyr PTS, periplasmatic (GALTptspp)
   galactitol [periplasm] + Phosphoenolpyruvate [cytosol] → Galactitol 1-phosphate [cytosol] + Pyruvate [cytosol]

533. galacturonate transport in via proton symport, periplasmatic (GALURt2rpp)
   D-Galacturonate [cytosol] + H+ [cytosol] ⇌ D-Galacturonate [periplasm] + H+ [periplasm]

534. D-Galacturonate diffusion extracellular to periplasm (GALURtex)
   D-Galacturonate [extracellular space] ⇌ D-Galacturonate [periplasm]

535. D-Galactose diffusion extracellular to periplasm (GALtex)
   D-Galactose [extracellular space] ⇌ D-Galactose [periplasm]

536. D-galactose transport via ABC system, periplasmatic (GALabcpp), EC 3.6.3.17
   ATP [cytosol] + D-Galactose [periplasm] + H2O [cytosol] → ADP [cytosol] + D-Galactose [cytosol] + H+ [cytosol] + phosphate [cytosol]

537. Galactose Transport (Uniport), periplasmatic (GALt1rpp)
   D-Galactose [periplasm] ⇌ D-Galactose [cytosol]

538. D-Galactose Transport via Proton Symport, periplasmatic (GALt2_2ipp)
   D-Galactose [periplasm] + 2 H+ [periplasm] → D-Galactose [cytosol] + 2 H+ [cytosol]

539. D-Glucosamine diffusion extracellular to periplasm (GAMtex)
   D-Glucosamine [extracellular space] ⇌ D-Glucosamine [periplasm]

540. D-glucosamine transport via PEP:Pyr PTS, periplasmatic (GAMptspp)
   D-Glucosamine [periplasm] + Phosphoenolpyruvate [cytosol] → D-Glucosamine 6-phosphate [cytosol] + Pyruvate [cytosol]

541. gamma-butyrobetaine transport, periplasmatic (GBBTNtpp)
   gamma-butyrobetaine [cytosol] → gamma-butyrobetaine [periplasm]

542. Glycocholate diffusion extracellular to periplasm (GCHOLAtex)
   glycocholate [extracellular space] ⇌ glycocholate [periplasm]

543. glucuronide-conjugate of 3-methoxy-acetaminophen diffusion extracellular to periplasm (GLC3MEACPtex)
   glucuronide-conjugate of 3-methoxy-acetaminophen [extracellular space] ⇌ glucuronide-conjugate of 3-methoxy-acetaminophen [periplasm]

544. Glucuronate transport in via proton symport glucuronide-conjugate of 3-methoxy-acetaminophen, periplasmatic (GLC3MEACPt2pp)
   glucuronide-conjugate of 3-methoxy-acetaminophen [periplasm] + H+ [periplasm] → glucuronide-conjugate of 3-methoxy-acetaminophen [cytosol] + H+ [cytosol]

545. D-gluconate diffusion extracellular to periplasm (GLCNtex)
   D-gluconate [extracellular space] ⇌ D-gluconate [periplasm]

546. D-gluconate transport via proton symport, reversible, periplasmatic (GLCNt2rpp)
   D-gluconate [periplasm] + H+ [periplasm] ⇌ D-gluconate [cytosol] + H+ [cytosol]

547. D-glucarate(2-) diffusion extracellular to periplasm (GLCRtex)
   D-glucarate(2-) [extracellular space] ⇌ D-glucarate(2-) [periplasm]

548. glucarate transport in via proton symport, periplasmatic (GLCRt2pp)
   D-glucarate(2-) [periplasm] + H+ [periplasm] ⇌ D-glucarate(2-) [cytosol] + H+ [cytosol]

549. D-glucuronate diffusion extracellular to periplasm (GLCURtex)
   D-glucuronate [extracellular space] ⇌ D-glucuronate [periplasm]

550. glucuronate transport in via proton symport, periplasmatic (GLCURt2rpp)
   D-glucuronate [periplasm] + H+ [periplasm] ⇌ D-glucuronate [cytosol] + H+ [cytosol]

551. D-glucose diffusion extracellular to periplasm (GLC_Dtex)
   D-glucose [extracellular space] ⇌ D-glucose [periplasm]

552. D-glucose transport via ABC system, periplasmatic (GLCabcpp), EC 3.6.3.17
   ATP [cytosol] + D-glucose [periplasm] + H2O [cytosol] → ADP [cytosol] + D-glucose [cytosol] + H+ [cytosol] + phosphate [cytosol]

553. D-glucose transport via PEP:Pyr PTS, periplasmatic (GLCptspp)
   D-glucose [periplasm] + Phosphoenolpyruvate [cytosol] → D-Glucose 6-phosphate [cytosol] + Pyruvate [cytosol]

554. L-glutamine diffusion extracellular to periplasm (GLN_Ltex)
   L-glutamine [extracellular space] ⇌ L-glutamine [periplasm]

555. L-glutamine transport via ABC system, periplasmatic (GLNabcpp), EC 3.6.3.21
   ATP [cytosol] + L-glutamine [periplasm] + H2O [cytosol] → ADP [cytosol] + L-glutamine [cytosol] + H+ [cytosol] + phosphate [cytosol]

556. L-glutamine reversible transport via proton symport, periplasmatic (GLNt2rpp)
   L-glutamine [periplasm] + H+ [periplasm] ⇌ L-glutamine [cytosol] + H+ [cytosol]

557. Galantamine Glucuronide diffusion extracellular to periplasm (GLTMN_GLCtex)
   Galantamine Glucuronide [extracellular space] ⇌ Galantamine Glucuronide [periplasm]

558. Glucuronate transport in via proton symport Galantamine Glucuronide, periplasmatic (GLTMN_GLCt2pp)
   Galantamine Glucuronide [periplasm] + H+ [periplasm] → Galantamine Glucuronide [cytosol] + H+ [cytosol]

559. beta-glucuronidase reaction product export Galantamine, periplasmatic (GLTMNtepp)
   Galantamine [cytosol] → Galantamine [periplasm]

560. Galantamine diffusion extracellular to periplasm (GLTMNtex)
   Galantamine [extracellular space] ⇌ Galantamine [periplasm]

561. L-glutamate diffusion extracellular to periplasm (GLU_Ltex)
   L-glutamate [extracellular space] ⇌ L-glutamate [periplasm]

562. L-glutamate transport via ABC system, periplasmatic (GLUabcpp), EC 3.6.3.21
   ATP [cytosol] + L-glutamate [periplasm] + H2O [cytosol] → ADP [cytosol] + L-glutamate [cytosol] + H+ [cytosol] + phosphate [cytosol]

563. L-glutamate transport in via proton symport, periplasmatic (GLUt2pp)
   L-glutamate [periplasm] + H+ [periplasm] → L-glutamate [cytosol] + H+ [cytosol]

564. Major Facilitator (Mfs) Tcdb:2.A.18.6.3, periplasmatic (r1144pp)
   L-glutamate [periplasm] + Sodium [periplasm] → L-glutamate [cytosol] + Sodium [cytosol]

565. Glycyl-L-asparagine diffusion extracellular to periplasm (GLYASNtex)
   Glycyl-L-asparagine [extracellular space] ⇌ Glycyl-L-asparagine [periplasm]

566. Glycyl-L-asparagine transport via ABC system, periplasmatic (GLYASNabcpp)
   ATP [cytosol] + Glycyl-L-asparagine [periplasm] + H2O [cytosol] → ADP [cytosol] + Glycyl-L-asparagine [cytosol] + H+ [cytosol] + phosphate [cytosol]

567. Glycyl-L-aspartate diffusion extracellular to periplasm (GLYASPtex)
   Glycyl-L-aspartate [extracellular space] ⇌ Glycyl-L-aspartate [periplasm]

568. Glycyl-L-aspartate transport via ABC system, periplasmatic (GLYASPabcpp)
   ATP [cytosol] + Glycyl-L-aspartate [periplasm] + H2O [cytosol] → ADP [cytosol] + Glycyl-L-aspartate [cytosol] + H+ [cytosol] + phosphate [cytosol]